One subsystem of SRR9222180.asm1 (Gibbons-Lab/2021_microbiome_course_data), a genome-scale metabolic model of an organism or community that the file does not name: 7 reactions and 5 genes.
The model file names no subsystems; reactions are grouped by the subsystem or pathway that their identifiers have in BiGG, VMH, KEGG or MetaCyc, so a group may be only a fragment of its pathway.

- ADP + ATP + 4 H+ → P1,P3-Bis(5-adenosyl) triphosphate + Diphosphate in the cytosol. AP3S, encoded by k141_556_72.
- H2O + P1,P3-Bis(5-adenosyl) triphosphate → ADP + AMP + 5 H+ in the cytosol. TPHAP, no gene assigned.
- ATP + Deoxyguanosine → ADP + DGMP + H+ in the cytosol. Deoxyguanosine kinase (EC 2.7.1.113, 2.7.1.145, 2.7.1.74), encoded by k141_400_56.
- ATP + GTP + 6 H+ → AMP + PppGpp in the cytosol. GDPDPKE, encoded by k141_400_54.
- H2O + PppGpp → 8 H+ + Phosphate + Guanosine 3',5'-bis(diphosphate) in the cytosol. GDTPR, encoded by k141_1_38.
- H2O + PppGpp → GTP + 7 H+ + Diphosphate in the cytosol. PPGPPDPE, encoded by k141_400_54.
- ATP + IDP ⇌ ADP + ITP in the cytosol. Nucleoside diphosphate kinase  ATPIDP (EC 2.7.4.6), encoded by k141_251_17.

Subsystem: Purine metabolism